Styrene degradation - Brucella abortus NCTC 10505
KEGG pathway babc00643
Organism: Brucella abortus NCTC 10505 (Prokaryotes > Bacteria > Alphaproteobacteria > Brucella)
Genes are placed on KEGG's reference pathway by orthology. The organism may not use every step.
Class: Metabolism > Xenobiotics biodegradation and metabolism

Reactions
* Lactoyl-CoA => (S)-Lactate. Lactoyl-CoA + Acetate <=> (S)-Lactate + Acetyl-CoA (R05508, EC 2.8.3.1). Catalysed by propionate CoA-transferase: DO78_1885.
* Acrylamide => Acrylic acid. Acrylic acid + Ammonia <=> Acrylamide + H2O (R05551, EC 3.5.1.4). Catalysed by amidase: DO78_3119, DO78_2920.
* 3-Vinylcatechol => 2-Hydroxy-6-oxoocta-2,4,7-trienoate. 3-Vinylcatechol + Oxygen <=> 2-Hydroxy-6-oxoocta-2,4,7-trienoate (R05404, EC 1.13.11.2). Catalysed by catechol 2,3-dioxygenase: DO78_765.
* 2-Phenylacetamide => Phenylacetic acid. 2-Phenylacetamide + H2O <=> Phenylacetic acid + Ammonia (R02540, EC 3.5.1.4). Catalysed by amidase: DO78_3119, DO78_2920.
